Path2Models BMID000000142806: Aminobenzoate degradation
Organism: Sinorhizobium meliloti 2011
7 reactions and 11 genes.
The model assigns no subsystems; reactions are grouped by the KEGG pathway of their KEGG reaction, so a group may be only a fragment of its pathway. Arrows are two-way because the pipeline did not curate directions.

1. (S)-3-Hydroxybutanoyl-CoA hydro-lyase (MNXR1863_i), EC 4.2.1.-, 4.2.1.116, 4.2.1.17, 4.2.1.55
   H2O + crotonoyl-CoA(4-) <=> (S)-3-hydroxybutanoyl-CoA(4-)  (intracellular)
   Genes: SM2011_b20752 or SM2011_c01153 or SM2011_c02227

2. 4-Nitrophenyl phosphate phosphohydrolase (MNXR6332_i), EC 3.1.3.1, 3.1.3.2, 3.1.3.41
   H2O + 4-nitrophenyl phosphate <=> H(+) + 4-nitrophenolate + phosphate  (intracellular)
   Genes: SM2011_c03243

3. Anthranilate,NADH:oxygen oxidoreductase (1,2-hydroxylating, deaminating, decarboxylating) (MNXR6101_i), EC 1.14.12.1
   3 H(+) + NADH(2-) + anthranilate + dioxygen <=> CO(2) + NH4(+) + catechol + NAD(+)  (intracellular)
   Genes: SM2011_a2053 or SM2011_b20819 or SM2011_c01993

4. Anthranilate,NADPH:oxygen oxidoreductase (1,2-hydroxylating, deaminating, decarboxylating) (MNXR5836_i), EC 1.14.12.1
   3 H(+) + anthranilate + dioxygen + NADPH <=> CO(2) + NH4(+) + catechol + NADP(+)  (intracellular)
   Genes: SM2011_a2053 or SM2011_b20819 or SM2011_c01993

5. Acylamide aminohydrolase (MNXR9831_i), EC 3.5.1.13, 3.5.1.4, 3.5.5.1
   H2O + benzamide <=> NH4(+) + benzoate  (intracellular)
   Genes: SM2011_a2363

6. Benzoyl phosphate phosphohydrolase (MNXR59251_i), EC 3.6.1.7
   H2O + Benzoyl phosphate <=> 2 H(+) + benzoate + phosphate  (intracellular)
   Genes: SM2011_b20590

7. benzamide hydro-lyase (MNXR10761_i), EC 4.2.1.84
   H2O + benzonitrile <=> benzamide  (intracellular)
   Genes: SM2011_c01423 or SM2011_c01424

Genes: SM2011_b20752, SM2011_c01153, SM2011_c02227, SM2011_c03243, SM2011_a2053, SM2011_b20819, SM2011_c01993, SM2011_b20590, SM2011_c01423, SM2011_c01424, SM2011_a2363